E. coli iJR904 (bioasp/meneco-pp): Pentose phosphate pathway
Organism: an organism or community that the file does not name
9 reactions.
The model file names no subsystems; reactions are grouped by the subsystem or pathway that their identifiers have in BiGG, VMH, KEGG or MetaCyc, so a group may be only a fragment of its pathway.

1. 2-dehydro-3-deoxy-phosphogluconate aldolase, EC 4.1.2.14, 4.1.2.55
   2-Dehydro-3-deoxy-D-gluconate 6-phosphate => Pyruvate + Glyceraldehyde 3-phosphate  (cytosol)

2. Transaldolase, EC 2.2.1.2
   Glyceraldehyde 3-phosphate + Sedoheptulose 7-phosphate <=> D-Fructose 6-phosphate + D-Erythrose 4-phosphate  (cytosol)

3. Transketolase, EC 2.2.1.1
   D-Erythrose 4-phosphate + xu5p-D <=> D-Fructose 6-phosphate + Glyceraldehyde 3-phosphate  (cytosol)

4. Transketolase, EC 2.2.1.1
   Alpha-D-Ribose 5-phosphate + xu5p-D <=> Sedoheptulose 7-phosphate + Glyceraldehyde 3-phosphate  (cytosol)

5. Glucose 6-phosphate dehydrogenase, EC 1.1.1.363, 1.1.1.49
   D-Glucose 6-phosphate + NADP+ <=> H+ + NADPH + 6-phospho-D-glucono-1,5-lactone  (cytosol)

6. 6-phosphogluconolactonase, EC 3.1.1.31
   6-phospho-D-glucono-1,5-lactone + H2O => H+ + 6-Phospho-D-gluconate  (cytosol)

7. Phosphogluconate dehydrogenase, EC 1.1.1.351, 1.1.1.44
   6-Phospho-D-gluconate + NADP+ => CO2 + NADPH + ru5p-D  (cytosol)

8. Ribulose 5-phosphate 3-epimerase, EC 5.1.3.1
   ru5p-D <=> xu5p-D  (cytosol)

9. Ribose-5-phosphate isomerase, EC 5.3.1.6
   Alpha-D-Ribose 5-phosphate <=> ru5p-D  (cytosol)